EMBL GEMs Borreliella bissettii DN127: Reactions with no subsystem
Organism: Borreliella bissettii DN127
7 reactions and 5 genes.

1. Oxygen Independent coproporphyrinogen-III oxidase
   2 S-Adenosyl-L-methionine + Coproporphyrinogen III + 2 NADPH + 2 Ferredoxin (oxidized form 4:2) => 2 CO2 + 2 5'-Deoxyadenosine + 2 H+ + 2 L-Methionine + 2 NADP+ + Protoporphyrinogen IX + 2 Ferredoxin (reduced form 4:2)  (cytosol)
   Genes: WP_044054973.1

2. Biomass reaction
   0.000215957 10-Formyltetrahydrofolate + 0.497466 L-Alanine + 0.000215957 S-Adenosyl-L-methionine + 0.286451 L-Arginine + 0.233442 L-Asparagine + 0.233442 L-Aspartate + 52.4155 ATP + 0.00504062 Calcium + 0.00504062 Chloride + 0.000557809 CoA + 9.68419e-05 Co2+ + 0.129292 CTP + 0.000686609 Cu2+ + 0.0886878 L-Cysteine + 0.0253397 DATP + 0.0261638 DCTP + 0.0261638 DGTP + 0.0253397 DTTP + 0.000215957 FAD + 0.00650293 Fe2+ + 0.00756142 Fe3+ + 0.254849 L-Glutamine + 0.254849 L-Glutamate + 0.59329 Glycine + 0.208303 GTP + 47.0666 H2O + 0.0917461 L-Histidine + 0.281354 L-Isoleucine + 0.189029 Potassium + 0.436303 L-Leucine + 0.332324 L-Lysine + 0.148832 L-Methionine + 0.00840103 Magnesium + 0.000215957 5,10-Methylenetetrahydrofolate + 0.000669178 Mn2+ + 9.68419e-05 Menaquinol 8 + 0.00177318 NAD+ + 0.000432883 NADP+ + 0.179414 L-Phenylalanine + 0.214074 L-Proline + 0.000215957 Pyridoxal 5'-phosphate + 0.000215957 Riboflavin + 0.208977 L-Serine + 0.004201 Sulfate + 0.000215957 5,6,7,8-Tetrahydrofolate + 0.000215957 Thiamine diphosphate + 0.245675 L-Threonine + 0.0550478 L-Tryptophan + 0.133541 L-Tyrosine + 0.0968419 Undecaprenyl-diphospho-N-acetylmuramoyl-(N-acetylglucosamine)-L-ala-D-glu-meso-2,6-diaminopimeloyl-D-ala-D-ala + 0.139553 UTP + 0.409798 L-Valine + 0.000330231 Zinc => 52.2462 ADP + 52.2462 H+ + 52.242 Phosphate + 0.749462 Diphosphate  (cytosol)

3. Hydroxymethylglutaryl CoA synthase (ir), EC 2.3.3.10
   Acetoacetyl-CoA + Acetyl-CoA + H2O => CoA + H+ + Hydroxymethylglutaryl CoA  (cytosol)
   Genes: WP_014023897.1

4. Hydroxymethylglutaryl CoA reductase (ir), EC 1.1.1.34
   2 H+ + 2 NADPH + Hydroxymethylglutaryl CoA => CoA + 2 NADP+ + R Mevalonate  (cytosol)
   Genes: WP_081462129.1

5. Nicotinate phosphoribosyltransferase
   Nicotinate D-ribonucleotide + Diphosphate <=> H+ + Nicotinate + 5-Phospho-alpha-D-ribose 1-diphosphate  (cytosol)
   Genes: WP_014023850.1

6. Phosphoglycerate kinase
   3-Phospho-D-glyceroyl phosphate + ADP <=> 3-Phospho-D-glycerate + ATP  (cytosol)
   Genes: WP_014023314.1

7. SCYSSL
   2 Reduced glutathione + S-Sulfo-L-cysteine <=> L-Cysteine + Oxidized glutathione + H+ + Sulfite  (cytosol)